1852391.0 (lanl/friendlyNets): Reactions with no subsystem (part 2 of 2)
Organism: Clostridiales bacterium Marseille-P2986
211 reactions and 106 genes.

- UDP-glucose + Monoglucosyl-1,2 dianteisoheptadecanoylglycerol <=> Diglucosyl-1,2 dianteisoheptadecanoylglycerol + UDP in the cytosol. anteisoheptadecanoyl-UDP-glucosyltransferase (diglucosyl), encoded by MCX7951012.1.
- Palmitoyllipoteichoic acid (n=24), linked, unsubstituted + 24 UDP-N-acetylglucosamine <=> Palmitoyllipoteichoic acid (n=24), linked, N-acetyl-D-glucosamine + 24 UDP in the cytosol. palmitoyl-lipoteichoic acid synthesis (n=24), linked, N-acetylglucosamine substituted (EC 2.7.8.-), encoded by MCX7951456.1.
- gly-pro-L + H2O => L-Proline + Glycine in the cytosol. methionyl aminopeptidase, encoded by MCX7951162.1 or MCX7950347.1 or MCX7950745.1 or MCX7950745.1.
- L-Lactate + Ubiquinone-8 => Pyruvate + Ubiquinol-8 in the cytosol. lactate oxidation (EC 1.1.2.3), encoded by MCX7951975.1.
- UTP + Pyruvate => UDP + Phosphoenolpyruvate + H+ in the cytosol. UTP:pyruvate 2-O-phosphotransferase (EC 2.7.1.40), encoded by MCX7950940.1.
- Reducedferredoxin + CO2 + Acetyl-CoA + H+ <=> Oxidizedferredoxin + CoA + Pyruvate in the cytosol. pyruvate ferredoxin oxidoreductase (EC 1.2.7.1), encoded by MCX7951378.1 or MCX7951377.1 or MCX7951379.1 or MCX7950755.1.
- Pyruvate + CTP => Phosphoenolpyruvate + H+ + CDP in the cytosol. CTP:pyruvate 2-O-phosphotransferase (EC 2.7.1.40), encoded by MCX7950940.1.
- Indolepyruvate + CoA + Oxidizedferredoxin <=> S-2-(Indol-3-yl)acetyl-CoA + CO2 + Reducedferredoxin in the cytosol. 3-(indol-3-yl)pyruvate:ferredoxin oxidoreductase (decarboxylating,CoA-indole-acetylating) (EC 1.2.7.8), encoded by MCX7950750.1 or MCX7950751.1.
- 1,2-Diisopentadecanoyl-sn-glycerol + ATP <=> 1,2-diisopentadecanoyl-sn-glycerol 3-phosphate + ADP in the cytosol. isopentadecanoyl-Diacylglycerol kinase (EC 2.7.1.107), encoded by MCX7950450.1.
- Anteisopentadecanoyllipoteichoic acid (n=24), linked, unsubstituted + 24 UDP-N-acetylglucosamine <=> Anteisopentadecanoyllipoteichoic acid (n=24), linked, N-acetyl-D-glucosamine + 24 UDP in the cytosol. anteisopentadecanoyl-lipoteichoic acid synthesis (n=24), linked, N-acetylglucosamine substituted (EC 2.7.8.-), encoded by MCX7951456.1.
- 1,2-Diacyl-sn-glycerol dioctadec-11-enoyl + ATP <=> 1,2-dioctadec-11-enoyl-sn-glycerol 3-phosphate + ADP in the cytosol. diacylglycerol kinase (n-C18:1) (EC 2.7.1.107), encoded by MCX7950450.1.
- 1,2-Diacyl-sn-glycerol dihexadecanoyl + ATP => 1,2-dihexadecanoyl-sn-glycerol 3-phosphate + ADP in the cytosol. diacylglycerol kinase (n-C16:0) (EC 2.7.1.107), encoded by MCX7950450.1.
- Undecaprenyl-diphospho-N-acetylmuramoyl-(N-acetylglucosamine)-L-alanyl-D-glutamyl-L-lysyl-D-alanyl-D-alanine + ATP + NH3 => Undecaprenyl-diphospho-N-acetylmuramoyl-(N-acetylglucosamine)-L-alanyl-D-glutaminyl-L-lysyl-D-alanyl-D-alanine + ADP + Phosphate + H+ in the cytosol. Undecaprenyl-diphospho-N-acetylmuramoyl-(N-acetylglucosamine)- (EC 6.3.1.2), encoded by MCX7951268.1.
- Diisohexadecanoylphosphatidylserine + 2 H+ => Diisohexadecanoylphosphatidylethanolamine + CO2 in the cytosol. isohexadecanoyl-phosphatidylserine decarboxylase (EC 4.1.1.65), encoded by MCX7950896.1.
- Brachiose + H2O => 2 D-Glucose in the cytosol. Isomaltose 6-alpha-D-glucanohydrolase (EC 3.2.1.10), encoded by MCX7950494.1.
- => RNA transcription in the cytosol. RNA transcription, encoded by MCX7951227.1 and MCX7950874.1 and MCX7950928.1 and MCX7951803.1.
- 1,2-Diisotetradecanoyl-sn-glycerol + UDP-glucose <=> Monoglucosyl-1,2 diisotetradecanoylglycerol + UDP in the cytosol. isotetradecanoyl-UDP-glucosyltransferase (monoglucosyl), encoded by MCX7951012.1.
- UDP-glucose + Monoglucosyl-1,2 diisotetradecanoylglycerol <=> Diglucosyl-1,2 diisotetradecanoylglycerol + UDP in the cytosol. isotetradecanoyl-UDP-glucosyltransferase (diglucosyl), encoded by MCX7951012.1.
- two linked disacharide pentapeptide and tetrapeptide murein units (uncrosslinked, middle of chain) + H2O <=> D-Alanine + two linked disacharide tetrapeptide murein units (uncrosslinked, middle of chain) in the cytosol. murein D,D-carboxypeptidase (murein5p4p) (periplasm) (EC 3.4.16.4), encoded by MCX7951961.1 or MCX7951372.1 or MCX7950704.1.
- UDP-N-acetylmuramoyl-L-alanyl-D-gamma-glutamyl-meso-2,6-diaminopimelate-D-alanine + H2O <=> UDP-N-acetylmuramoyl-L-alanyl-D-gamma-glutamyl-meso-2-6-diaminopimelate + D-Alanine in the cytosol. UDP-N-acetylmuramoyl-L-alanyl-D-gamma-glutamyl-meso-2,6-diaminopimelate-D-alanine L,D-carboxypeptidase, encoded by MCX7951044.1 or MCX7950385.1.
- two disacharide linked murein units, pentapeptide crosslinked tetrapeptide (A2pm->D-ala) (middle of chain) + H2O <=> D-Alanine + two disacharide linked murein units, tetrapeptide corsslinked tetrapeptide (A2pm->D-ala) (middle of chain) in the cytosol. murein D,D-carboxypeptidase (murein5px4p) (periplasm) (EC 3.4.16.4), encoded by MCX7951961.1 or MCX7951372.1 or MCX7950704.1.
- 45 ATP + 45 D-Alanine + Prenol-45n teichoic acid => Prenol-45n teichoic acid-alanine substituted + 45 PPi + 45 AMP + 90 H+ in the cytosol. D-alanine-poly(phosphoribitol) ligase (EC 6.1.1.13), no gene assigned.
- 24 ATP + 24 D-Alanine + Stearoyllipoteichoic acid (n=24), linked, unsubstituted => 24 PPi + 24 AMP + 48 H+ + Stearoyllipoteichoic acid (n=24), linked, D-alanine substituted in the cytosol. stearoyl-lipoteichoic acid synthesis (n=24), unlinked, D-alanine substituted, no gene assigned.
- two disacharide linked murein units, tetrapeptide corsslinked tetrapeptide (A2pm->D-ala) (middle of chain) + H2O <=> two linked disacharide tetrapeptide murein units (uncrosslinked, middle of chain) in the cytosol. murein D,D-endopeptidase (murein4px4p) (periplasm), encoded by MCX7951961.1 or MCX7951372.1 or MCX7950704.1.
- Ala-Leu + H2O => L-Alanine + L-Leucine in the cytosol. aminopeptidase (EC 3.4.13.18), encoded by MCX7951162.1 or MCX7950347.1 or MCX7950745.1 or MCX7950745.1.
- phosphatidylserine didodecanoyl + 2 H+ => phosphatidylethanolamine didodecanoyl + CO2 in the cytosol. Phosphatidylserine decarboxylase (n-C12:0) (EC 4.1.1.65), encoded by MCX7950896.1.
- => Protein biosynthesis in the cytosol. Protein biosynthesis, encoded by MCX7951699.1 or (MCX7951029.1 and MCX7950661.1 and MCX7951935.1 and MCX7951532.1 and MCX7951362.1 and MCX7950443.1 and MCX7950608.1 and MCX7950611.1 and MCX7951383.1 and (MCX7950516.1 or MCX7951030.1) and MCX7950871.1 and MCX7950609.1 and MCX7951102.1 and MCX7951731.1 and MCX7950365.1 and MCX7950743.1 and MCX7951101.1 and MCX7951228.1 and MCX7951939.1 and MCX7951103.1 and MCX7951766.1 and MCX7950885.1 and MCX7951370.1 and MCX7951657.1 and MCX7951129.1 and MCX7950881.1 and MCX7950603.1 and MCX7951795.1 and MCX7951531.1 and MCX7951593.1 and MCX7951854.1 and MCX7950604.1 and MCX7951714.1 and MCX7951361.1).
- Dianteisopentadecanoylphosphatidylserine + 2 H+ => Dianteisopentadecanoylphosphatidylethanolamine + CO2 in the cytosol. anteisopentadecanoyl-phosphatidylserine decarboxylase (EC 4.1.1.65), encoded by MCX7950896.1.
- 1,2-Diacyl-sn-glycerol dioctadecanoyl + UDP-glucose <=> Monoglucosyl-1,2 distearoylglycerol + UDP in the cytosol. stearoyl-UDP-glucosyltransferase (monoglucosyl), encoded by MCX7951012.1.
- UDP-glucose + Monoglucosyl-1,2 distearoylglycerol <=> Diglucosyl-1,2 distearoylglycerol + UDP in the cytosol. stearoyl-UDP-glucosyltransferase (diglucosyl), encoded by MCX7951012.1.
- 24 CDPglycerol + Diglucosyl-1,2 distearoylglycerol => 24 CMP + 24 H+ + Stearoyllipoteichoic acid (n=24), linked, unsubstituted in the cytosol. stearoyl-lipoteichoic acid synthesis (n=24), linked, unsubstituted (EC 2.7.8.12), no gene assigned.
- Stearoyllipoteichoic acid (n=24), linked, unsubstituted + 24 UDP-N-acetylglucosamine <=> Stearoyllipoteichoic acid (n=24), linked, N-acetyl-D-glucosamine + 24 UDP in the cytosol. stearoyl-lipoteichoic acid synthesis (n=24), linked, N-acetylglucosamine substituted (EC 2.7.8.-), encoded by MCX7951456.1.
- 24 UDP-glucose + Stearoyllipoteichoic acid (n=24), linked, unsubstituted => 24 UDP + Stearoyllipoteichoic acid (n=24), linked, glucose substituted in the cytosol. stearoyl-lipoteichoic acid synthesis (n=24), linked, glucose substituted (EC 2.4.1.52), no gene assigned.
- phosphatidylserine dihexadec-9-enoyl + 2 H+ => phosphatidylethanolamine dihexadec-9enoyl + CO2 in the cytosol. Phosphatidylserine decarboxylase (n-C16:1) (EC 4.1.1.65), encoded by MCX7950896.1.
- N-Acetyl-D-glucosamine(anhydrous)N-Acetylmuramyl-tripeptide + H2O <=> L-alanine-D-glutamate-meso-2,6-diaminoheptanedioate + N-Acetyl-D-glucosamine(anhydrous)N-Acetylmuramic acid in the cytosol. N-Acetyl-D-glucosamine(anhydrous)N-Acetylmuramyl-tripeptide amidase, encoded by MCX7951770.1 or MCX7950395.1 or MCX7951002.1 or MCX7950422.1 or MCX7951384.1 or MCX7951970.1.
- 1,6-anhydrous-N-Acetylmuramyl-tripeptide + H2O <=> L-alanine-D-glutamate-meso-2,6-diaminoheptanedioate + 1,6-anhydrous-N-Acetylmuramate in the cytosol. anhydrous-N-Acetylmuramyl-tripeptide amidase, encoded by MCX7951770.1 or MCX7950395.1 or MCX7951002.1 or MCX7950422.1 or MCX7951384.1 or MCX7951970.1.
- 1,6-anhydrous-N-Acetylmuramate + H2O + ATP => MurNAc 6-phosphate + ADP in the cytosol. 1,6-anhydrous-N-Acetylmuramate kinase, encoded by MCX7950396.1.
- 1,6-anhydrous-N-Acetylmuramyl-tetrapeptide + H2O <=> L-alanine-D-glutamate-meso-2,6-diaminoheptanedioate-D-alanine + 1,6-anhydrous-N-Acetylmuramate in the cytosol. anhydrous-N-Acetylmuramyl-tetrapeptide amidase, encoded by MCX7951770.1 or MCX7950395.1 or MCX7951002.1 or MCX7950422.1 or MCX7951384.1 or MCX7951970.1.
- N-Acetyl-D-glucosamine(anhydrous)N-Acetylmuramyl-tetrapeptide + H2O <=> L-alanine-D-glutamate-meso-2,6-diaminoheptanedioate-D-alanine + N-Acetyl-D-glucosamine(anhydrous)N-Acetylmuramic acid in the cytosol. N-Acetyl-D-glucosamine(anhydrous)N-Acetylmuramyl-tetrapeptide amidase, encoded by MCX7951770.1 or MCX7950395.1 or MCX7951002.1 or MCX7950422.1 or MCX7951384.1 or MCX7951970.1.
- 1,2-Diisohexadecanoyl-sn-glycerol + ATP => 1,2-diisohexadecanoyl-sn-glycerol 3-phosphate + ADP in the cytosol. isohexadecanoyl-Diacylglycerol kinase (EC 2.7.1.107), encoded by MCX7950450.1.
- 2-Acyl-sn-glycero-3-phosphoglycerol tetradec-7-enoyl + H2O => H+ + Glycerophosphoglycerol + tetradecenoate in the cytosol. Lysophospholipase L2 (2-acylglycerophosphoglycerol, n-C14:1) (EC 3.1.1.5), encoded by MCX7951411.1.
- ATP + 1,2-Diacyl-sn-glycerol dioctadecanoyl => 1,2-dioctadecanoyl-sn-glycerol 3-phosphate + ADP in the cytosol. diacylglycerol kinase (n-C18:0) (EC 2.7.1.107), encoded by MCX7950450.1.
- CTP + 1,2-dioctadecanoyl-sn-glycerol 3-phosphate => PPi + H+ + CDP-1,2-dioctadecanoylglycerol in the cytosol. CDP-diacylglycerol synthetase (n-C18:0) (EC 2.7.7.41), no gene assigned.
- L-Serine + CDP-1,2-dioctadecanoylglycerol => CMP + 2 H+ + phosphatidylserine dioctadecanoyl in the cytosol. Phosphatidylserine syntase (n-C18:0) (EC 2.7.8.8), no gene assigned.
- phosphatidylserine dioctadecanoyl + 2 H+ => phosphatidylethanolamine dioctadecanoyl + CO2 in the cytosol. Phosphatidylserine decarboxylase (n-C18:0) (EC 4.1.1.65), encoded by MCX7950896.1.
- Dextrin + 5 H2O => 6 D-Glucose in the cytosol. Maltodextrin glucosidase (dextrin), encoded by MCX7950494.1.
- H2O + 1,3-Bisphospho-D-glycerate => 3-Phosphoglycerate + Phosphate + H+ in the cytosol. 3-Phospho-D-glyceroyl phosphate phosphohydrolase (EC 3.6.1.7), encoded by MCX7950771.1 or MCX7951973.1.
- Diisopentadecanoylphosphatidylserine + 2 H+ => Diisopentadecanoylphosphatidylethanolamine + CO2 in the cytosol. isopentadecanoyl-phosphatidylserine decarboxylase (EC 4.1.1.65), encoded by MCX7950896.1.
- D-Fructose + ATP => ADP + H+ + D-fructose-6-phosphate in the cytosol. ATP:D-fructose 6-phosphotransferase (EC 2.7.1.1, 2.7.1.4), encoded by MCX7951877.1.
- D-mannose-6-phosphate <=> D-fructose-6-phosphate in the cytosol. D-mannose-6-phosphate aldose-ketose-isomerase (EC 5.3.1.8), encoded by MCX7951033.1.
- D-glucose-6-phosphate <=> D-fructose-6-phosphate in the cytosol. D-glucose-6-phosphate aldose-ketose-isomerase (EC 5.3.1.9), encoded by MCX7950460.1.
- H2O + Arbutin-6P <=> D-glucose-6-phosphate + Quinol in the cytosol. Arbutin 6-phosphate glucohydrolase (EC 3.2.1.86), encoded by MCX7950452.1 or MCX7950401.1.
- 1,2-Diisoheptadecanoyl-sn-glycerol + UDP-glucose <=> Monoglucosyl-1,2 diisoheptadecanoylglycerol + UDP in the cytosol. isoheptadecanoyl-UDP-glucosyltransferase (monoglucosyl), encoded by MCX7951012.1.
- UDP-glucose + Monoglucosyl-1,2 diisoheptadecanoylglycerol <=> Diglucosyl-1,2 diisoheptadecanoylglycerol + UDP in the cytosol. isoheptadecanoyl-UDP-glucosyltransferase (diglucosyl), encoded by MCX7951012.1.
- Octadecenoyl-ACP + H+ + 1-octadec-11-enoyl-sn-glycerol 3-phosphate => ACP + 1,2-dioctadec-11-enoyl-sn-glycerol 3-phosphate in the cytosol. 1-octadec-7-enoyl-sn-glycerol 3-phosphate O-acyltransferase (n-C18:1) (EC 2.3.1.51), encoded by MCX7951979.1.
- H2O + Salicin-6P => D-glucose-6-phosphate + Saligenin in the cytosol. 6-phospho-beta-glucosidase, encoded by MCX7950452.1 or MCX7950401.1.
- ATP + 1,2-Diisoheptadecanoyl-sn-glycerol <=> 1,2-diisoheptadecanoyl-sn-glycerol 3-phosphate + ADP in the cytosol. isoheptadecanoyl-Diacylglycerol kinase (EC 2.7.1.107), encoded by MCX7950450.1.
- phosphatidylserine dihexadecanoyl + 2 H+ => phosphatidylethanolamine dihexadecanoyl + CO2 in the cytosol. Phosphatidylserine decarboxylase (n-C16:0) (EC 4.1.1.65), encoded by MCX7950896.1.
- Isopentadecanoyllipoteichoic acid (n=24), linked, unsubstituted + 24 UDP-N-acetylglucosamine <=> Isopentadecanoyllipoteichoic acid (n=24), linked, N-acetyl-D-glucosamine + 24 UDP in the cytosol. isopentadecanoyl-lipoteichoic acid synthesis (n=24), linked, N-acetylglucosamine substituted (EC 2.7.8.-), encoded by MCX7951456.1.
- ATP + 1,2-Dianteisopentadecanoyl-sn-glycerol <=> 1,2-dianteisopentadecanoyl-sn-glycerol 3-phosphate + ADP in the cytosol. anteisopentadecanoyl-Diacylglycerol kinase (EC 2.7.1.107), encoded by MCX7950450.1.
- 2-Acyl-sn-glycero-3-phosphoethanolamine tetradec-7-enoyl + H2O => H+ + Glycerophosphoethanolamine + tetradecenoate in the cytosol. Lysophospholipase L2 (2-acylglycerophosphoethanolamine, n-C14:1) (EC 3.1.1.5), encoded by MCX7951411.1.
- Diisotetradecanoylphosphatidylserine + 2 H+ => Diisotetradecanoylphosphatidylethanolamine + CO2 in the cytosol. isotetradecanoyl-phosphatidylserine decarboxylase (EC 4.1.1.65), encoded by MCX7950896.1.
- Dianteisoheptadecanoylphosphatidylserine + 2 H+ => Dianteisoheptadecanoylphosphatidylethanolamine + CO2 in the cytosol. anteisoheptadecanoyl-phosphatidylserine decarboxylase (EC 4.1.1.65), encoded by MCX7950896.1.
- H2O + H+ + L-2-Lysophosphatidylethanolamine => Glycerophosphoethanolamine + ocdca in the cytosol. Lysophospholipase L1 (2-acylglycerophosphoethanolamine, n-C18:0) (periplasm) (EC 3.1.1.5), encoded by MCX7951411.1.
- UDP-glucose + 1,2-Diisohexadecanoyl-sn-glycerol <=> UDP + Monoglucosyl-1,2 diisohexadecanoylglycerol in the cytosol. isohexadecanoyl-UDP-glucosyltransferase (monoglucosyl), encoded by MCX7951012.1.
- Monoglucosyl-1,2 diisohexadecanoylglycerol + UDP-glucose <=> Diglucosyl-1,2 diisohexadecanoylglycerol + UDP in the cytosol. isohexadecanoyl-UDP-glucosyltransferase (diglucosyl), encoded by MCX7951012.1.
- UDP-glucose + 1,2-Diacyl-sn-glycerol dihexadecanoyl <=> UDP + Monoglucosyl-1,2 dipalmitoylglycerol in the cytosol. palmitoyl-UDP-glucosyltransferase (monoglucosyl), encoded by MCX7951012.1.
- Monoglucosyl-1,2 dipalmitoylglycerol + UDP-glucose <=> Diglucosyl-1,2 dipalmitoylglycerol + UDP in the cytosol. palmitoyl-UDP-glucosyltransferase (diglucosyl), encoded by MCX7951012.1.
- phosphatidylserine ditetradec-7-enoyl + 2 H+ => phosphatidylethanolamine ditetradec-7-enoyl + CO2 in the cytosol. Phosphatidylserine decarboxylase (n-C14:1) (EC 4.1.1.65), encoded by MCX7950896.1.
- Isohexadecanoyllipoteichoic acid (n=24), linked, unsubstituted + 24 UDP-N-acetylglucosamine <=> Isohexadecanoyllipoteichoic acid (n=24), linked, N-acetyl-D-glucosamine + 24 UDP in the cytosol. isohexadecanoyl-lipoteichoic acid synthesis (n=24), linked, N-acetylglucosamine substituted (EC 2.7.8.-), encoded by MCX7951456.1.
- 2-tetradec-7-enoyl-sn-glycerol 3-phosphate + H2O => 2 H+ + Glycerol-3-phosphate + tetradecenoate in the cytosol. Lysophospholipase L2 (2-acylglycerophosphotidate, n-C14:1) (EC 3.1.1.5), encoded by MCX7951411.1.
- three disacharide linked murein units (tetrapeptide crosslinked tetrapeptide (A2pm->D-ala) & tetrapeptide corsslinked tetrapeptide (A2pm->D-ala)) (middle of chain) + H2O <=> three disacharide linked murein units (tetrapeptide crosslinked tetrapeptide (A2pm->D-ala), one uncrosslinked tetrapaptide) (middle of chain) in the cytosol. murein D,D-endopeptidase (murein4px4px4p) (periplasm), encoded by MCX7951961.1 or MCX7951372.1 or MCX7950704.1.
- 1,2-Diacyl-sn-glycerol didodecanoyl + ATP => 1,2-didodecanoyl-sn-glycerol 3-phosphate + ADP in the cytosol. diacylglycerol kinase (n-C12:0) (EC 2.7.1.107), encoded by MCX7950450.1.
- cellobiose 6-phoshate + H2O => D-Glucose + D-glucose-6-phosphate in the cytosol. 6-phospho-beta-D-glucosyl-(1->4)-D-glucose 6-phosphoglucohydrolase (EC 3.2.1.86), encoded by MCX7950452.1 or MCX7950401.1.
- Undecaprenyl-diphospho-N-acetylmuramoyl--N-acetylglucosamine-L-ala-D-glu-meso-2-6-diaminopimeloyl-D-ala-D-ala + ATP + NH3 => Undecaprenyl-diphospho-N-acetylmuramoyl-(N-acetylglucosamine)-L-alanyl-D-glutaminyl-meso-2,6-diaminopimeloyl-D-alanyl-D-alanine + ADP + Phosphate + H+ in the cytosol. Undecaprenyl-diphospho-N-acetylmuramoyl-(N-acetylglucosamine)- (EC 6.3.1.2), encoded by MCX7951268.1.
- phosphatidylserine dioctadec-11-enoyl + 2 H+ => phosphatidylethanolamine dioctadec-11-enoyl + CO2 in the cytosol. Phosphatidylserine decarboxylase (n-C18:1) (EC 4.1.1.65), encoded by MCX7950896.1.
- Diisoheptadecanoylphosphatidylserine + 2 H+ => Diisoheptadecanoylphosphatidylethanolamine + CO2 in the cytosol. isoheptadecanoyl-phosphatidylserine decarboxylase (EC 4.1.1.65), encoded by MCX7950896.1.
- UDP-glucose + 1,2-Diisopentadecanoyl-sn-glycerol <=> UDP + Monoglucosyl-1,2 diisopentadecanoylglycerol in the cytosol. isopentadecanoyl-UDP-glucosyltransferase (monoglucosyl), encoded by MCX7951012.1.
- Monoglucosyl-1,2 diisopentadecanoylglycerol + UDP-glucose <=> Diglucosyl-1,2 diisopentadecanoylglycerol + UDP in the cytosol. isopentadecanoyl-UDP-glucosyltransferase (diglucosyl), encoded by MCX7951012.1.
- 1,2-Diacyl-sn-glycerol ditetradecanoyl + UDP-glucose <=> UDP + Monoglucosyl-1,2 dimyristoylglycerol in the cytosol. myristoyl-UDP-glucosyltransferase (monoglucosyl), encoded by MCX7951012.1.
- Monoglucosyl-1,2 dimyristoylglycerol + UDP-glucose <=> Diglucosyl-1,2 dimyristoylglycerol + UDP in the cytosol. myristoyl-UDP-glucosyltransferase (diglucosyl), encoded by MCX7951012.1.
- H2O2 + trdrd => 2 H2O + trdox in the cytosol. hydrogen peroxide reductase (thioredoxin) (EC 1.11.1.-), encoded by MCX7951807.1.
- Myristoyllipoteichoic acid (n=24), linked, unsubstituted + 24 UDP-N-acetylglucosamine <=> Myristoyllipoteichoic acid (n=24), linked, N-acetyl-D-glucosamine + 24 UDP in the cytosol. myristoyl-lipoteichoic acid synthesis (n=24), linked, N-acetylglucosamine substituted (EC 2.7.8.-), encoded by MCX7951456.1.
- ATP + 1,2-Diisotetradecanoyl-sn-glycerol <=> 1,2-diisotetradecanoyl-sn-glycerol 3-phosphate + ADP in the cytosol. isotetradecanoyl-Diacylglycerol kinase (EC 2.7.1.107), encoded by MCX7950450.1.
- Isotetradecanoyllipoteichoic acid (n=24), linked, unsubstituted + 24 UDP-N-acetylglucosamine <=> Isotetradecanoyllipoteichoic acid (n=24), linked, N-acetyl-D-glucosamine + 24 UDP in the cytosol. isotetradecanoyl-lipoteichoic acid synthesis (n=24), linked, N-acetylglucosamine substituted (EC 2.7.8.-), encoded by MCX7951456.1.
- ATP + 1,2-Diacyl-sn-glycerol ditetradecanoyl => ADP + 1,2-ditetradecanoyl-sn-glycerol 3-phosphate in the cytosol. diacylglycerol kinase (n-C14:0) (EC 2.7.1.107), encoded by MCX7950450.1.
- 2-Oxobutyrate + 2-Hydroxyethyl-ThPP <=> TPP + 2-Aceto-2-hydroxybutanoate in the cytosol. (S)-2-Aceto-2-hydroxybutanoate pyruvate-lyase (carboxylating) (EC 2.2.1.6), encoded by MCX7951674.1.
- 1,2-Diacyl-sn-glycerol dihexadec-9-enoyl + ATP => 1,2-dihexadec-9-enoyl-sn-glycerol 3-phosphate + ADP in the cytosol. diacylglycerol kinase (n-C16:1) (EC 2.7.1.107), encoded by MCX7950450.1.
- Reduced-Flavoproteins + 2 Cbi(II) + 2 ATP <=> Oxidized-Flavoproteins + 3 H+ + 2 Triphosphate + 2 Adenosyl cobinamide in the cytosol. rxn42230_c0 (EC 2.5.1.17), encoded by MCX7952003.1.
- 5-Hydroxyisourate + H2O => CO2 + H+ + (R)-Allantoin in the cytosol. rxn04132, no gene assigned.
- H2O + 5-Hydroxyisourate => Allantoin + CO2 + H+ in the cytosol. rxn04133, no gene assigned.
- Glyoxalate + NH3 => Iminoglycine + H2O in the cytosol. RXN-13329, no gene assigned.
- all-trans-Heptaprenyl diphosphate + Isopentenyldiphosphate => Farnesylfarnesylgeraniol + PPi + H+ in the cytosol. rxn12008 (EC 2.5.1.-), no gene assigned.
- Succinylbenzoyl-CoA => CoA + 1-4-Dihydroxy-2-naphthoate in the cytosol. O-Succinylbenzoyl-CoA 1,4-dihydroxy-2-naphthoate-lyase (EC 4.1.3.36), no gene assigned.
- 30 UDP-N-acetyl-D-galactosamine + H2O + 30 UDP-glucose => 30 UDP + 30 H+ + 30 UMP + tcam in the cytosol. TECA4S, no gene assigned.
- AMP + UTP + H+ => ADP + UDP in the cytosol. Uridine triphosphate:AMP phosphotransferase (EC 2.7.4.10), no gene assigned.
- Dethiobiotin + H2O + ATP + 2 NAD + H2S => 2 NADH + PPi + AMP + 3 H+ + BIOT in the cytosol. Biotin synthase, no gene assigned.
- H2O + Adenosine 3-5-bisphosphate => Phosphate + AMP in the cytosol. Adenosine 3',5'-bisphosphate 3'-phosphohydrolase (EC 3.1.3.7), no gene assigned.
- 45 CDPglycerol + N-Acetyl-beta-D-mannosaminyl-1,4-N-acetyl-D- glucosaminyldiphosphoundecaprenol => 45 CMP + 45 H+ + Prenol-45n teichoic acid in the cytosol. CDP-glycerol:poly(glycerophosphate) glycerophosphotransferase (EC 2.7.8.12), no gene assigned.
- Prenol-45n teichoic acid + 45 UDP-glucose => 45 UDP + Prenol-45n teichoic acid-glucose substituted in the cytosol. Poly(glycerol-phosphate) alpha-glucosyltransferase (EC 2.4.1.52), no gene assigned.
- Phosphate + Deoxyuridine => Uracil + Ribose 1-phosphate in the cytosol. uridine phosphorylase, no gene assigned.
- H2O + AIR => 2 Formate + 4 H+ + 4-Amino-5-phosphomethyl-2-methylpyrimidine in the cytosol. 4-amino-2-methyl-5-phosphomethylpyrimidine synthetase, no gene assigned.
- NADH + Menaquinone 8 + H+ => NAD + Menaquinol 8 in the cytosol. NADH dehydrogenase (menaquinone-8 & 0 protons) (EC 1.6.5.3), encoded by MCX7951239.1.
- Fumarate + Menaquinol 8 <=> Succinate + Menaquinone 8 in the cytosol. fumarate reductase (EC 1.3.99.1), encoded by MCX7950354.1.
- Fumarate + 2-Demethylmenaquinol 8 <=> Succinate + 2-Demethylmenaquinone 8 in the cytosol. fumarate reductase (EC 1.3.99.1), encoded by MCX7950354.1.
- 2-Demethylmenaquinone 8 + NADH + H+ => 2-Demethylmenaquinol 8 + NAD in the cytosol. quinone reductase (EC 1.6.5.2, 1.6.5.3), encoded by MCX7951239.1.
- S-Adenosyl-L-methionine + 2-Demethylmenaquinone 8 => S-Adenosyl-homocysteine + H+ + Menaquinone 8 in the cytosol. S-adenosylmethione:2-demethylmenaquinone methyltransferase, no gene assigned.
- L-Lactate + Menaquinone 8 => Pyruvate + Menaquinol 8 in the cytosol. L-Lactate dehydrogenase (menaquinone) (EC 1.1.2.3), encoded by MCX7951975.1.